glycolateaerobicNH4 (SBRG/MetPath): Transport, Outer Membrane Porin (part 2 of 2)
Organism: Escherichia coli str. K-12 substr. MG1655
270 reactions and 7 genes.

- Glycerol 3-phosphate [extracellular space] ⇌ Glycerol 3-phosphate [periplasm]. Glycerol-3-phosphate transport via diffusion (extracellular to periplasm), encoded by phoE [b0241] or ompF [b0929] or ompN [b1377] or ompC [b2215].
- (R)-Glycerate [extracellular space] ⇌ (R)-Glycerate [periplasm]. D-glycerate transport via diffusion (extracellular to periplasm), encoded by phoE [b0241] or ompF [b0929] or ompN [b1377] or ompC [b2215].
- Glycolate [extracellular space] ⇌ Glycolate [periplasm]. Glycolate transport via diffusion (extracellular to periplasm), encoded by phoE [b0241] or ompF [b0929] or ompN [b1377] or ompC [b2215].
- Glycerol [extracellular space] ⇌ Glycerol [periplasm]. Glycerol transport via diffusion (extracellular to periplasm), encoded by phoE [b0241] or ompF [b0929] or ompN [b1377] or ompC [b2215].
- Glycine [extracellular space] ⇌ Glycine [periplasm]. Glycine transport via diffusion (extracellular to periplasm), encoded by phoE [b0241] or ompF [b0929] or ompN [b1377] or ompC [b2215].
- GMP [extracellular space] ⇌ GMP [periplasm]. GMP transport via diffusion (extracellular to periplasm), encoded by ompN [b1377] or ompC [b2215] or phoE [b0241] or ompF [b0929].
- Guanosine [extracellular space] ⇌ Guanosine [periplasm]. Guanosine transport via diffusion (extracellular to periplasm), encoded by phoE [b0241] or ompF [b0929] or ompN [b1377] or ompC [b2215].
- Oxidized glutathione [extracellular space] ⇌ Oxidized glutathione [periplasm]. Glutathione (ox) transport via diffusion (extracellular to periplasm), encoded by phoE [b0241] or ompF [b0929] or ompN [b1377] or ompC [b2215].
- Reduced glutathione [extracellular space] ⇌ Reduced glutathione [periplasm]. Glutathione transport via diffusion (extracellular to periplasm), encoded by phoE [b0241] or ompF [b0929] or ompN [b1377] or ompC [b2215].
- GTP [extracellular space] ⇌ GTP [periplasm]. GTP transport via diffusion (extracellular to periplasm), encoded by phoE [b0241] or ompF [b0929] or ompN [b1377] or ompC [b2215].
- Hydrogen peroxide [extracellular space] ⇌ Hydrogen peroxide [periplasm]. Hydrogen peroxide transport via diffusion (external), encoded by phoE [b0241] or ompF [b0929] or ompN [b1377] or ompC [b2215].
- H2O [extracellular space] ⇌ H2O [periplasm]. H2O transport via diffusion (extracellular to periplasm), encoded by ompA [b0957] or ompL [b3875] or ompC [b2215] or phoE [b0241] or ompG [b1319] or ompN [b1377] or ompF [b0929] (can also be spontaneous).
- Hydrogen sulfide [extracellular space] ⇌ Hydrogen sulfide [periplasm]. H2s transport via diffusion (extracellular to periplasm), encoded by phoE [b0241] or ompF [b0929] or ompN [b1377] or ompC [b2215].
- H2 [extracellular space] ⇌ H2 [periplasm]. Hydrogen transport via diffusion (extracellular to periplasm), encoded by phoE [b0241] or ompF [b0929] or ompN [b1377] or ompC [b2215].
- 3-hydroxycinnamic acid [extracellular space] ⇌ 3-hydroxycinnamic acid [periplasm]. 3-hydroxycinnamic acid transport via diffusion (extracellular to periplasm), encoded by phoE [b0241] or ompF [b0929] or ompN [b1377] or ompC [b2215].
- Hg2+ [extracellular space] ⇌ Hg2+ [periplasm]. Mercury (Hg+2) transport via diffusion (extracellular to periplasm), encoded by phoE [b0241] or ompF [b0929] or ompN [b1377] or ompC [b2215].
- L-Histidine [extracellular space] ⇌ L-Histidine [periplasm]. L-histidine transport via diffusion (extracellular to periplasm), encoded by phoE [b0241] or ompF [b0929] or ompN [b1377] or ompC [b2215].
- L-Homoserine [extracellular space] ⇌ L-Homoserine [periplasm]. L-homoserine transport via diffusion (extracellular to periplasm), encoded by phoE [b0241] or ompF [b0929] or ompN [b1377] or ompC [b2215].
- 3-(3-hydroxy-phenyl)propionate [extracellular space] ⇌ 3-(3-hydroxy-phenyl)propionate [periplasm]. 3-(3-hydroxyphenyl)propionate transport via diffusion (extracellular to periplasm), encoded by ompF [b0929] or ompN [b1377] or ompC [b2215] or phoE [b0241].
- Hexanoate (n-C6:0) [extracellular space] ⇌ Hexanoate (n-C6:0) [periplasm]. Hexanoate transport via diffusion (extracellular to periplasm), encoded by ompC [b2215] or phoE [b0241] or ompF [b0929] or ompN [b1377].
- Hypoxanthine [extracellular space] ⇌ Hypoxanthine [periplasm]. Hypoxanthine transport via diffusion (extracellular to periplasm), encoded by phoE [b0241] or ompF [b0929] or ompN [b1377] or ompC [b2215].
- H+ [extracellular space] ⇌ H+ [periplasm]. Proton transport via diffusion (extracellular to periplasm), encoded by ompF [b0929] or ompN [b1377] or ompC [b2215] or phoE [b0241].
- L-Idonate [extracellular space] ⇌ L-Idonate [periplasm]. L-idonate transport via diffusion (extracellular to periplasm), encoded by phoE [b0241] or ompF [b0929] or ompN [b1377] or ompC [b2215].
- L-Isoleucine [extracellular space] ⇌ L-Isoleucine [periplasm]. L-isoleucine transport via diffusion (extracellular to periplasm), encoded by phoE [b0241] or ompF [b0929] or ompN [b1377] or ompC [b2215].
- IMP [extracellular space] ⇌ IMP [periplasm]. IMP transport via diffusion (extracellular to periplasm), encoded by phoE [b0241] or ompF [b0929] or ompN [b1377] or ompC [b2215].
- Indole [extracellular space] ⇌ Indole [periplasm]. Indole transport via diffusion (extracellular to periplasm), encoded by phoE [b0241] or ompF [b0929] or ompN [b1377] or ompC [b2215].
- Myo-Inositol [extracellular space] ⇌ Myo-Inositol [periplasm]. Inositol transport via diffusion (extracellular to periplasm), encoded by phoE [b0241] or ompF [b0929] or ompN [b1377] or ompC [b2215].
- Isethionic acid [extracellular space] ⇌ Isethionic acid [periplasm]. Isethionate transport via diffusion (extracellular to periplasm), encoded by phoE [b0241] or ompF [b0929] or ompN [b1377] or ompC [b2215].
- Potassium [extracellular space] ⇌ Potassium [periplasm]. Potassium transport via diffusion (extracellular to periplasm), encoded by phoE [b0241] or ompF [b0929] or ompN [b1377] or ompC [b2215].
- L-Lactate [extracellular space] ⇌ L-Lactate [periplasm]. L-lactate transport via diffusion (extracellular to periplasm), encoded by ompF [b0929] or ompN [b1377] or ompC [b2215] or phoE [b0241].
- L-alanine-D-glutamate [extracellular space] ⇌ L-alanine-D-glutamate [periplasm]. L-alanyl-D-glutamate transport via diffusion (extracellular to periplasm), encoded by ompC [b2215] or ompN [b1377] or phoE [b0241] or ompF [b0929].
- L-alanine-L-glutamate [extracellular space] ⇌ L-alanine-L-glutamate [periplasm]. L-alanyl-L-glutamate transport via diffusion (extracellular to periplasm), encoded by ompC [b2215] or ompN [b1377] or phoE [b0241] or ompF [b0929].
- Lactose [extracellular space] ⇌ Lactose [periplasm]. Lactose transport via diffusion (extracellular to periplasm), encoded by phoE [b0241] or ompF [b0929] or ompN [b1377] or ompC [b2215].
- L-Leucine [extracellular space] ⇌ L-Leucine [periplasm]. L-leucine transport via diffusion (extracellular to periplasm), encoded by phoE [b0241] or ompF [b0929] or ompN [b1377] or ompC [b2215].
- Lipoate [extracellular space] ⇌ Lipoate [periplasm]. Lipoate transport via diffusion (extracellular to periplasm), encoded by ompN [b1377] or ompC [b2215] or ompF [b0929] or phoE [b0241].
- L-Lysine [extracellular space] ⇌ L-Lysine [periplasm]. L-lysine transport via diffusion (extracellular to periplasm), encoded by phoE [b0241] or ompF [b0929] or ompN [b1377] or ompC [b2215].
- L-Lyxose [extracellular space] ⇌ L-Lyxose [periplasm]. L-Lyxose transport via diffusion (extracellular to periplasm), encoded by phoE [b0241] or ompF [b0929] or ompN [b1377] or ompC [b2215].
- D-Malate [extracellular space] ⇌ D-Malate [periplasm]. D-Malate transport via diffusion (extracellular to periplasm), encoded by ompC [b2215] or ompN [b1377] or phoE [b0241] or ompF [b0929].
- L-Malate [extracellular space] ⇌ L-Malate [periplasm]. Malate transport via diffusion (extracellular to periplasm), encoded by phoE [b0241] or ompF [b0929] or ompN [b1377] or ompC [b2215].
- D-Mannose 6-phosphate [extracellular space] ⇌ D-Mannose 6-phosphate [periplasm]. Mannose 6-phosphate transport via diffusion (extracellular to periplasm), encoded by phoE [b0241] or ompF [b0929] or ompN [b1377] or ompC [b2215].
- 2(alpha-D-Mannosyl)-D-glycerate [extracellular space] ⇌ 2(alpha-D-Mannosyl)-D-glycerate [periplasm]. 2-O-alpha-mannosyl-D-glycerate transport via diffusion (extracellular to periplasm), encoded by phoE [b0241] or ompF [b0929] or ompN [b1377] or ompC [b2215].
- D-Mannose [extracellular space] ⇌ D-Mannose [periplasm]. D-mannose transport via diffusion (extracellular to periplasm), encoded by phoE [b0241] or ompF [b0929] or ompN [b1377] or ompC [b2215].
- Melibiose [extracellular space] ⇌ Melibiose [periplasm]. Melibiose transport via diffusion (extracellular to periplasm), encoded by phoE [b0241] or ompF [b0929] or ompN [b1377] or ompC [b2215].
- Methanol [extracellular space] ⇌ Methanol [periplasm]. Methanol transport via diffusion (extracellular to periplasm), encoded by ompN [b1377] or ompF [b0929] or ompC [b2215] or phoE [b0241].
- D-Methionine [extracellular space] ⇌ D-Methionine [periplasm]. D-methionine transport via diffusion (extracellular to periplasm), encoded by phoE [b0241] or ompF [b0929] or ompN [b1377] or ompC [b2215].
- L-Methionine Sulfoxide [extracellular space] ⇌ L-Methionine Sulfoxide [periplasm]. L-methionine S-oxide diffusion (extracellular), encoded by phoE [b0241] or ompF [b0929] or ompN [b1377] or ompC [b2215].
- L-methionine-R-sulfoxide [extracellular space] ⇌ L-methionine-R-sulfoxide [periplasm]. L-methionine R-oxide diffusion (extracellular), encoded by phoE [b0241] or ompF [b0929] or ompN [b1377] or ompC [b2215].
- L-Methionine [extracellular space] ⇌ L-Methionine [periplasm]. L-methionine transport via diffusion (extracellular to periplasm), encoded by phoE [b0241] or ompF [b0929] or ompN [b1377] or ompC [b2215].
- Magnesium [extracellular space] ⇌ Magnesium [periplasm]. Magnesium (Mg+2) transport via diffusion (extracellular to periplasm), encoded by phoE [b0241] or ompF [b0929] or ompN [b1377] or ompC [b2215].
- Minocycline [extracellular space] ⇌ Minocycline [periplasm]. Minocycline transport via diffusion (extracellular to periplasm), encoded by ompN [b1377] or ompC [b2215] or ompF [b0929] or phoE [b0241].
- S-Methyl-L-methionine [extracellular space] ⇌ S-Methyl-L-methionine [periplasm]. S-methyl-L-methionine transport via diffusion (extracellular to periplasm), encoded by phoE [b0241] or ompF [b0929] or ompN [b1377] or ompC [b2215].
- D-Mannitol [extracellular space] ⇌ D-Mannitol [periplasm]. Mannitol transport via diffusion (extracellular to periplasm), encoded by phoE [b0241] or ompF [b0929] or ompN [b1377] or ompC [b2215].
- Mn2+ [extracellular space] ⇌ Mn2+ [periplasm]. Manganese (Mn+2) transport via diffusion (extracellular to periplasm), encoded by phoE [b0241] or ompF [b0929] or ompN [b1377] or ompC [b2215].
- Molybdate [extracellular space] ⇌ Molybdate [periplasm]. Molybdate transport via diffusion (extracellular to periplasm), encoded by phoE [b0241] or ompF [b0929] or ompN [b1377] or ompC [b2215].
- Methanesulfonate [extracellular space] ⇌ Methanesulfonate [periplasm]. Methanesulfonate transport via diffusion (extracellular to periplasm), encoded by phoE [b0241] or ompF [b0929] or ompN [b1377] or ompC [b2215].
- Nitrous oxide [extracellular space] ⇌ Nitrous oxide [periplasm]. Nitrious oxide transport via diffusion (extracellular to periplasm), encoded by phoE [b0241] or ompF [b0929] or ompN [b1377] or ompC [b2215].
- Nicotinate [extracellular space] ⇌ Nicotinate [periplasm]. Nicotinic acid transport via diffusion (extracellular to periplasm), encoded by phoE [b0241] or ompF [b0929] or ompN [b1377] or ompC [b2215].
- Sodium [extracellular space] ⇌ Sodium [periplasm]. Sodium transport via diffusion (extracellular to periplasm), encoded by phoE [b0241] or ompF [b0929] or ompN [b1377] or ompC [b2215].
- Ammonium [extracellular space] ⇌ Ammonium [periplasm]. Ammonia transport via diffusion (extracellular to periplasm), encoded by phoE [b0241] or ompF [b0929] or ompN [b1377] or ompC [b2215].
- Nickel [extracellular space] ⇌ Nickel [periplasm]. Nickel transport via diffusion (extracellular to periplasm), encoded by phoE [b0241] or ompF [b0929] or ompN [b1377] or ompC [b2215].
- NMN [extracellular space] ⇌ NMN [periplasm]. NMN transport via diffusion (extracellular to periplasm), encoded by phoE [b0241] or ompF [b0929] or ompN [b1377] or ompC [b2215].
- Nitrite [extracellular space] ⇌ Nitrite [periplasm]. Nitrite transport via diffusion (extracellular to periplasm), encoded by phoE [b0241] or ompF [b0929] or ompN [b1377] or ompC [b2215].
- Nitrate [extracellular space] ⇌ Nitrate [periplasm]. Nitrate transport via diffusion (extracellular to periplasm), encoded by ompN [b1377] or phoE [b0241] or ompF [b0929] or ompC [b2215].
- Nitric oxide [extracellular space] ⇌ Nitric oxide [periplasm]. Nitric oxide transport via diffusion (extracellular to periplasm), encoded by phoE [b0241] or ompF [b0929] or ompN [b1377] or ompC [b2215].
- Superoxide anion [extracellular space] ⇌ Superoxide anion [periplasm]. Superoxide anion transport via diffusion (extracellular to periplasm), encoded by ompN [b1377] or ompC [b2215] or phoE [b0241] or ompF [b0929].
- O2 [extracellular space] ⇌ O2 [periplasm]. Oxygen transport via diffusion (extracellular to periplasm), encoded by phoE [b0241] or ompF [b0929] or ompN [b1377] or ompC [b2215].
- Octanoate (n-C8:0) [extracellular space] ⇌ Octanoate (n-C8:0) [periplasm]. Octanoate transport via diffusion (extracellular to periplasm), encoded by phoE [b0241] or ompF [b0929] or ompN [b1377] or ompC [b2215].
- Ornithine [extracellular space] ⇌ Ornithine [periplasm]. Ornithine transport via diffusion (extracellular to periplasm), encoded by phoE [b0241] or ompF [b0929] or ompN [b1377] or ompC [b2215].
- Orotate [extracellular space] ⇌ Orotate [periplasm]. Orotate transport via diffusion (extracellular to periplasm), encoded by ompC [b2215] or ompN [b1377] or ompF [b0929] or phoE [b0241].
- Phenylacetaldehyde [extracellular space] ⇌ Phenylacetaldehyde [periplasm]. Phenethylacetaldehyde transport via diffusion (extracellular to periplasm), encoded by phoE [b0241] or ompF [b0929] or ompN [b1377] or ompC [b2215].
- Phenethylamine [extracellular space] ⇌ Phenethylamine [periplasm]. Phenethylamine transport via diffusion (extracellular to periplasm), encoded by phoE [b0241] or ompF [b0929] or ompN [b1377] or ompC [b2215].
- L-Phenylalanine [extracellular space] ⇌ L-Phenylalanine [periplasm]. L-phenylalanine transport via diffusion (extracellular to periplasm), encoded by phoE [b0241] or ompF [b0929] or ompN [b1377] or ompC [b2215].
- Phosphate [extracellular space] ⇌ Phosphate [periplasm]. Phosphate transport via diffusion (extracellular to periplasm), encoded by phoE [b0241] or ompF [b0929] or ompN [b1377] or ompC [b2215].
- (R)-Pantothenate [extracellular space] ⇌ (R)-Pantothenate [periplasm]. Pantothenate transport via diffusion (extracellular to periplasm), encoded by phoE [b0241] or ompF [b0929] or ompN [b1377] or ompC [b2215].
- Propanal [extracellular space] ⇌ Propanal [periplasm]. Propanal transport via diffusion (extracellular to periplasm), encoded by phoE [b0241] or ompF [b0929] or ompN [b1377] or ompC [b2215].
- Propionate (n-C3:0) [extracellular space] ⇌ Propionate (n-C3:0) [periplasm]. Propionate transport via diffusion, encoded by ompN [b1377] or ompF [b0929] or ompC [b2215] or phoE [b0241].
- Phenylpropanoate [extracellular space] ⇌ Phenylpropanoate [periplasm]. 3-phenylpropionate transport via diffusion (extracellular to periplasm), encoded by phoE [b0241] or ompF [b0929] or ompN [b1377] or ompC [b2215].
- Phosphonate [extracellular space] ⇌ Phosphonate [periplasm]. Phosphonate transport via diffusion (extracellular to periplasm), encoded by phoE [b0241] or ompF [b0929] or ompN [b1377] or ompC [b2215].
- L-Prolinylglycine [extracellular space] ⇌ L-Prolinylglycine [periplasm]. L-Prolinylglycine transport via diffusion (extracellular to periplasm), encoded by phoE [b0241] or ompF [b0929] or ompN [b1377] or ompC [b2215].
- L-Proline [extracellular space] ⇌ L-Proline [periplasm]. L-proline transport via diffusion (extracellular to periplasm), encoded by ompN [b1377] or ompC [b2215] or phoE [b0241] or ompF [b0929].
- Psicoselysine [extracellular space] ⇌ Psicoselysine [periplasm]. Psicoselysine transporter via diffusion (extracellular), encoded by ompC [b2215] or ompN [b1377] or phoE [b0241] or ompF [b0929].
- O-Phospho-L-serine [extracellular space] ⇌ O-Phospho-L-serine [periplasm]. Phospho-L-serine transport via diffusion (extracellular to periplasm), encoded by phoE [b0241] or ompF [b0929] or ompN [b1377] or ompC [b2215].
- Putrescine [extracellular space] ⇌ Putrescine [periplasm]. Putrescine transport via diffusion (extracellular to periplasm), encoded by phoE [b0241] or ompF [b0929] or ompN [b1377] or ompC [b2215].
- Pyridoxamine [extracellular space] ⇌ Pyridoxamine [periplasm]. Pyridoxamine transport via diffusion (extracellular), encoded by ompC [b2215] or ompF [b0929] or ompN [b1377] or phoE [b0241].
- Pyridoxine [extracellular space] ⇌ Pyridoxine [periplasm]. Pyridoxine transport via diffusion (extracellular), encoded by ompC [b2215] or ompF [b0929] or ompN [b1377] or phoE [b0241].
- Pyridoxal [extracellular space] ⇌ Pyridoxal [periplasm]. Pyridoxal transport via diffusion (extracellular), encoded by ompC [b2215] or ompF [b0929] or ompN [b1377] or phoE [b0241].
- Pyruvate [extracellular space] ⇌ Pyruvate [periplasm]. Pyruvate transport via diffusion (extracellular to periplasm), encoded by phoE [b0241] or ompF [b0929] or ompN [b1377] or ompC [b2215].
- Quinate [extracellular space] ⇌ Quinate [periplasm]. Quinate transport via diffusion (extracellular to periplasm), encoded by ompC [b2215] or ompN [b1377] or phoE [b0241] or ompF [b0929].
- Alpha-D-Ribose 5-phosphate [extracellular space] ⇌ Alpha-D-Ribose 5-phosphate [periplasm]. Ribose 5-phosphate transport via diffusion (extracellular to periplasm), encoded by phoE [b0241] or ompF [b0929] or ompN [b1377] or ompC [b2215].
- D-Ribose [extracellular space] ⇌ D-Ribose [periplasm]. Ribose transport via diffusion (extracellular to periplasm), encoded by phoE [b0241] or ompF [b0929] or ompN [b1377] or ompC [b2215].
- L-Rhamnose [extracellular space] ⇌ L-Rhamnose [periplasm]. L-rhamnose transport via diffusion (extracellular to periplasm), encoded by ompC [b2215] or phoE [b0241] or ompF [b0929] or ompN [b1377].
- D-Sorbitol [extracellular space] ⇌ D-Sorbitol [periplasm]. D-sorbitol transport via diffusion (extracellular to periplasm), encoded by phoE [b0241] or ompF [b0929] or ompN [b1377] or ompC [b2215].
- Selenate [extracellular space] ⇌ Selenate [periplasm]. Selenate transport via diffusion (extracellular to periplasm), encoded by ompN [b1377] or ompF [b0929] or ompC [b2215] or phoE [b0241].
- L-Serine [extracellular space] ⇌ L-Serine [periplasm]. L-serine transport via diffusion (extracellular to periplasm), encoded by phoE [b0241] or ompF [b0929] or ompN [b1377] or ompC [b2215].
- Shikimate [extracellular space] ⇌ Shikimate [periplasm]. Shikimate transport via diffusion (extracellular to periplasm), encoded by phoE [b0241] or ompF [b0929] or ompN [b1377] or ompC [b2215].
- Selenite [extracellular space] ⇌ Selenite [periplasm]. Selenite transport via diffusion (extracellular to periplasm), encoded by ompN [b1377] or ompF [b0929] or ompC [b2215] or phoE [b0241].
- Sulfur dioxide [extracellular space] ⇌ Sulfur dioxide [periplasm]. SO2 transport via diffusion (extracellular to periplasm), encoded by phoE [b0241] or ompF [b0929] or ompN [b1377] or ompC [b2215].
- Sulfite [extracellular space] ⇌ Sulfite [periplasm]. Sulfite transport via diffusion (extracellular to periplasm), encoded by phoE [b0241] or ompF [b0929] or ompN [b1377] or ompC [b2215].
- Sulfate [extracellular space] ⇌ Sulfate [periplasm]. Sulfate transport via diffusion (extracellular to periplasm), encoded by phoE [b0241] or ompF [b0929] or ompN [b1377] or ompC [b2215].
- Spermidine [extracellular space] ⇌ Spermidine [periplasm]. Spermidine transport via diffusion (extracellular to periplasm), encoded by phoE [b0241] or ompF [b0929] or ompN [b1377] or ompC [b2215].
- Succinate [extracellular space] ⇌ Succinate [periplasm]. Succinate transport via diffusion (extracellular to periplasm), encoded by phoE [b0241] or ompF [b0929] or ompN [b1377] or ompC [b2215].
- Sucrose [extracellular space] ⇌ Sucrose [periplasm]. Sucrose transport transport via diffusion (extracellular to periplasm), encoded by phoE [b0241] or ompF [b0929] or ompN [b1377] or ompC [b2215].
- Sulfoacetate [extracellular space] ⇌ Sulfoacetate [periplasm]. Sulfoaceate transport via diffusion (extracellular to periplasm), encoded by ompN [b1377] or ompC [b2215] or phoE [b0241] or ompF [b0929].
- D-tartrate [extracellular space] ⇌ D-tartrate [periplasm]. D-tartrate transport via diffusion (extracellular to periplasm), encoded by ompN [b1377] or ompC [b2215] or phoE [b0241] or ompF [b0929].
- L-tartrate [extracellular space] ⇌ L-tartrate [periplasm]. Tartrate transport via diffusion (extracellular to periplasm), encoded by phoE [b0241] or ompF [b0929] or ompN [b1377] or ompC [b2215].
- Taurine [extracellular space] ⇌ Taurine [periplasm]. Taurine transport via diffusion (extracellular to periplasm), encoded by phoE [b0241] or ompF [b0929] or ompN [b1377] or ompC [b2215].
- Thiocyanate [extracellular space] ⇌ Thiocyanate [periplasm]. Thiocyanate transport via diffusion (extracellular to periplasm), encoded by phoE [b0241] or ompF [b0929] or ompN [b1377] or ompC [b2215].
- Thymidine [extracellular space] ⇌ Thymidine [periplasm]. Thymidine transport via diffusion (extracellular to periplasm), encoded by phoE [b0241] or ompF [b0929] or ompN [b1377] or ompC [b2215].
- Thiamin [extracellular space] ⇌ Thiamin [periplasm]. Thiamine transport via diffusion (extracellular to periplasm), encoded by phoE [b0241] or ompF [b0929] or ompN [b1377] or ompC [b2215].
- L-Threonine O-3-phosphate [extracellular space] ⇌ L-Threonine O-3-phosphate [periplasm]. Phospho-L-threonine transport via diffusion (extracellular to periplasm), encoded by phoE [b0241] or ompF [b0929] or ompN [b1377] or ompC [b2215].
- L-Threonine [extracellular space] ⇌ L-Threonine [periplasm]. L-threonine transport via diffusion (extracellular to periplasm), encoded by phoE [b0241] or ompF [b0929] or ompN [b1377] or ompC [b2215].
- Thymine [extracellular space] ⇌ Thymine [periplasm]. Thymine transport via diffusion (extracellular to periplasm), encoded by ompF [b0929] or ompN [b1377] or ompC [b2215] or phoE [b0241].
- Trimethylamine N-oxide [extracellular space] ⇌ Trimethylamine N-oxide [periplasm]. Trimethylamine N-oxide transport via diffusion (extracellular to periplasm), encoded by phoE [b0241] or ompF [b0929] or ompN [b1377] or ompC [b2215].
- Trimethylamine [extracellular space] ⇌ Trimethylamine [periplasm]. Trimethylamine transport via diffusion (extracellular to periplasm), encoded by phoE [b0241] or ompF [b0929] or ompN [b1377] or ompC [b2215].
- Trehalose [extracellular space] ⇌ Trehalose [periplasm]. Trehalose transport via diffusion (extracellular to periplasm), encoded by phoE [b0241] or ompF [b0929] or ompN [b1377] or ompC [b2215].
- L-Tryptophan [extracellular space] ⇌ L-Tryptophan [periplasm]. L-tryptophan transport via diffusion (extracellular to periplasm), encoded by phoE [b0241] or ompF [b0929] or ompN [b1377] or ompC [b2215].
- Thiosulfate [extracellular space] ⇌ Thiosulfate [periplasm]. Thiosulfate transport via diffusion (extracellular to periplasm), encoded by phoE [b0241] or ompF [b0929] or ompN [b1377] or ompC [b2215].
- Tetracycline [extracellular space] ⇌ Tetracycline [periplasm]. Tetracycline transport via diffusion (extracellular to periplasm), encoded by ompN [b1377] or ompC [b2215] or ompF [b0929] or phoE [b0241].
- Tungstate [extracellular space] ⇌ Tungstate [periplasm]. Tungstate transport via diffusion (extracellular to periplasm), encoded by ompC [b2215] or ompN [b1377] or phoE [b0241] or ompF [b0929].
- Tyramine [extracellular space] ⇌ Tyramine [periplasm]. Tyramine transport via diffusion (extracellular to periplasm), encoded by phoE [b0241] or ompF [b0929] or ompN [b1377] or ompC [b2215].
- Phosphotyrosine [extracellular space] ⇌ Phosphotyrosine [periplasm]. Phopho-L-tyrosine transport via diffusion (extracellular to periplasm), encoded by ompC [b2215] or phoE [b0241] or ompF [b0929] or ompN [b1377].
- L-Tyrosine [extracellular space] ⇌ L-Tyrosine [periplasm]. L-tyrosine transport via diffusion (extracellular to periplasm), encoded by phoE [b0241] or ompF [b0929] or ompN [b1377] or ompC [b2215].
- UDP-N-acetyl-D-glucosamine [extracellular space] ⇌ UDP-N-acetyl-D-glucosamine [periplasm]. UDP-N-acetyl-D-glucosamine transport via diffusion (extracellular to periplasm), encoded by phoE [b0241] or ompF [b0929] or ompN [b1377] or ompC [b2215].
- UDP-N-acetyl-D-galactosamine [extracellular space] ⇌ UDP-N-acetyl-D-galactosamine [periplasm]. UDP-N-acetyl-D-galactosamine transport via diffusion (extracellular to periplasm), encoded by phoE [b0241] or ompF [b0929] or ompN [b1377] or ompC [b2215].
- UDPgalactose [extracellular space] ⇌ UDPgalactose [periplasm]. UDPgalactose transport via diffusion (extracellular to periplasm), encoded by phoE [b0241] or ompF [b0929] or ompN [b1377] or ompC [b2215].
- UDP-D-glucuronate [extracellular space] ⇌ UDP-D-glucuronate [periplasm]. UDP-D-glucuronate transport via diffusion (extracellular to periplasm), encoded by phoE [b0241] or ompF [b0929] or ompN [b1377] or ompC [b2215].
- UDPglucose [extracellular space] ⇌ UDPglucose [periplasm]. UDPglucose transport via diffusion (extracellular to periplasm), encoded by phoE [b0241] or ompF [b0929] or ompN [b1377] or ompC [b2215].
- UMP [extracellular space] ⇌ UMP [periplasm]. UMP transport via diffusion (extracellular to periplasm), encoded by ompF [b0929] or ompN [b1377] or ompC [b2215] or phoE [b0241].
- Uracil [extracellular space] ⇌ Uracil [periplasm]. Uracil transport via diffusion (extracellular to periplasm), encoded by phoE [b0241] or ompF [b0929] or ompN [b1377] or ompC [b2215].
- Urea [extracellular space] ⇌ Urea [periplasm]. Urea transport via diffusion (extracellular to periplasm), encoded by phoE [b0241] or ompF [b0929] or ompN [b1377] or ompC [b2215].
- L-Valine [extracellular space] ⇌ L-Valine [periplasm]. L-valine transport via diffusion (extracellular to periplasm), encoded by phoE [b0241] or ompF [b0929] or ompN [b1377] or ompC [b2215].
- Xanthine [extracellular space] ⇌ Xanthine [periplasm]. Xanthine transport via diffusion (extracellular to periplasm), encoded by phoE [b0241] or ompF [b0929] or ompN [b1377] or ompC [b2215].
- Xanthosine 5'-phosphate [extracellular space] ⇌ Xanthosine 5'-phosphate [periplasm]. XMP transport via diffusion (extracellular to periplasm), encoded by phoE [b0241] or ompF [b0929] or ompN [b1377] or ompC [b2215].
- Xanthosine [extracellular space] ⇌ Xanthosine [periplasm]. Xanthosine transport via diffusion (extracellular to periplasm), encoded by phoE [b0241] or ompF [b0929] or ompN [b1377] or ompC [b2215].
- L-Xylulose [extracellular space] ⇌ L-Xylulose [periplasm]. L-xylulose transport via diffusion (extracellular to periplasm), encoded by phoE [b0241] or ompF [b0929] or ompN [b1377] or ompC [b2215].
- D-Xylose [extracellular space] ⇌ D-Xylose [periplasm]. D-xylose transport via diffusion (extracellular to periplasm), encoded by phoE [b0241] or ompF [b0929] or ompN [b1377] or ompC [b2215].
- Zinc [extracellular space] ⇌ Zinc [periplasm]. Zinc (Zn+2) transport via diffusion (extracellular to periplasm), encoded by phoE [b0241] or ompF [b0929] or ompN [b1377] or ompC [b2215].